Arginine and proline metabolism in Acinetobacter baumannii strain 1413216.3
Subsystem of iCN718 strain model 1413216.3, a genome-scale metabolic model of Acinetobacter baumannii strain 1413216.3. It holds 18 reactions and 13 genes.

1. Arginine succinyltransferase, EC 2.3.1.109
   L-Arginine + Succinyl-CoA -> CoA + H+ + N2-Succinyl-L-arginine  (cytosol)
   Genes: ABAYE0353

2. Succinylarginine dihydrolase, EC 3.5.3.23
   2 H2O + 2 H+ + N2-Succinyl-L-arginine -> CO2 + 2 Ammonium + N2-Succinyl-L-ornithine  (cytosol)
   Genes: ABAYE0355

3. Succinylornithine transaminase, EC 2.6.1.81
   2-Oxoglutarate + N2-Succinyl-L-ornithine -> L-Glutamate + N2-Succinyl-L-glutamate 5-semialdehyde  (cytosol)
   Genes: ABAYE0352

4. P5CCD
   L-Glutamate + H+ + NADH -> L-Glutamate 5-semialdehyde + NAD+ + Phosphate  (cytosol)
   Genes: putA [ABAYE2108]

5. Succinylglutamic semialdehyde dehydrogenase, EC 1.2.1.71
   H2O + NAD+ + N2-Succinyl-L-glutamate 5-semialdehyde -> 2 H+ + NADH + N2-Succinyl-L-glutamate  (cytosol)
   Genes: ABAYE0354

6. Succinylglutamate desuccinylase, EC 3.5.1.96
   H2O + N2-Succinyl-L-glutamate -> L-Glutamate + Succinate  (cytosol)
   Genes: ABAYE0356

7. Arginyl-tRNA synthetase, EC 6.1.1.19
   L-Arginine + ATP C10H12N5O13P3 + TRNA(Arg) <-> AMP C10H12N5O7P + L-Arginyl-tRNA(Arg) + Diphosphate  (cytosol)
   Genes: ABAYE3732

8. Proline dehydrogenase, EC 1.5.-.-, 1.5.99.8
   FAD + L-Proline -> 1-Pyrroline-5-carboxylate + FADH2 + H+  (cytosol)
   Genes: putA [ABAYE2108]

9. 1-pyrroline-5-carboxylate dehydrogenase, EC 1.2.1.88, 1.5.1.12
   1-Pyrroline-5-carboxylate + 2 H2O + NAD+ -> L-Glutamate + H+ + NADH  (cytosol)
   Genes: putA [ABAYE2108]

10. Prolyl-tRNA synthetase, EC 6.1.1.15
   ATP C10H12N5O13P3 + L-Proline + TRNA(Pro) -> AMP C10H12N5O7P + Diphosphate + L-Prolyl-tRNA(Pro)  (cytosol)
   Genes: ABAYE0663

11. L-1-pyrroline-3-hydroxy-5-carboxylate dehydrogenase, EC 1.2.1.88, 1.5.1, 1.5.1.12
   L 1 Pyrroline 3 hydroxy 5 carboxylate C5H6NO3 + 2 H2O + NAD+ -> L erythro 4 Hydroxyglutamate C5H8NO5 + H+ + NADH  (cytosol)
   Genes: putA [ABAYE2108]

12. L erythro 4 Hydroxyglutamate2 oxoglutarate aminotransferase, EC 2.6.1.23
   2-Oxoglutarate + L erythro 4 Hydroxyglutamate C5H8NO5 -> 4 Hydroxy 2 oxoglutarate C5H4O6 + L-Glutamate  (cytosol)
   Genes: ABAYE0951

13. P5CDEG
   L erythro 4 Hydroxyglutamate C5H8NO5 + NAD+ <-> L 4 Hydroxyglutamate semialdehyde + NADH  (cytosol)
   Genes: putA [ABAYE2108]

14. PY5CCR
   L 1 Pyrroline 3 hydroxy 5 carboxylate C5H6NO3 + NADH -> Trans 4 Hydroxy L proline + NAD+  (cytosol)
   Genes: ABAYE2533 or ABAYE3151

15. PY5CCR2
   L 1 Pyrroline 3 hydroxy 5 carboxylate C5H6NO3 + NADPH -> Trans 4 Hydroxy L proline + NADP+  (cytosol)
   Genes: ABAYE2533 or ABAYE3151

16. PY5CDHE
   L 1 Pyrroline 3 hydroxy 5 carboxylate C5H6NO3 + 2 H2O + NADP+ -> L erythro 4 Hydroxyglutamate C5H8NO5 + H+ + NADPH  (cytosol)
   Genes: putA [ABAYE2108]

17. CADH
   Creatinine + H2O <-> Sarcosine + Urea CH4N2O  (cytosol)
   Genes: p3ABAYE0029

18. PROR
   L-Proline <-> D-Proline  (cytosol)
   Genes: ABAYE2385